Arginine and proline metabolism in an organism or community that the file does not name
Subsystem of gapfilled_cpd11416_c0 (C-CoMP-STC/GEM-mit1002), a genome-scale metabolic model of an organism or community that the file does not name. It holds 29 reactions and 31 genes.
The model file names no subsystems; reactions are grouped by the subsystem or pathway that their identifiers have in BiGG, VMH, KEGG or MetaCyc, so a group may be only a fragment of its pathway.

1. Proline dehydrogenase (rxn09188_c0), EC 1.5.99.8
   FAD + L-Proline <-> FADH2 + 1-Pyrroline-5-carboxylate  (cytosol)
   Genes: 617

2. L-Proline:NADP+ 5-oxidoreductase (rxn00931_c0), EC 1.5.1.2
   NADP + L-Proline <-> NADPH + 2 H+ + 1-Pyrroline-5-carboxylate  (cytosol)
   Genes: 2959

3. L-Proline:NAD+ 5-oxidoreductase (rxn00929_c0), EC 1.5.1.2
   NAD + L-Proline <-> NADH + 2 H+ + 1-Pyrroline-5-carboxylate  (cytosol)
   Genes: 2959

4. 4-Guanidinobutanamide amidohydrolase (rxn02275_c0), EC 3.5.1.4
   H2O + 4-Guanidinobutanamide -> NH3 + 4-Guanidinobutanoate  (cytosol)
   Genes: 3639

5. L-arginine carboxy-lyase (agmatine-forming) (rxn00405_c0), EC 4.1.1.19
   L-Arginine + H+ -> CO2 + Agmatine  (cytosol)
   Genes: 3784

6. Agmatine iminohydrolase (rxn01029_c0), EC 3.5.3.12
   H2O + Agmatine -> NH3 + N-Carbamoylputrescine  (cytosol)
   Genes: 3638

7. N-Carbamoylputrescine amidohydrolase (rxn00853_c0), EC 3.5.1.53
   H2O + 2 H+ + N-Carbamoylputrescine -> CO2 + NH3 + Putrescine  (cytosol)
   Genes: 3639

8. carboxyspermidine:NADP+ oxidoreductase (rxn15947_c0), EC 1.5.1.-, 1.5.1.43
   NADPH + H+ + Putrescine + L-Aspartate4-semialdehyde <-> H2O + NADP + (2S)-2-amino-5-[(3-aminopropyl)amino]pentanoate  (cytosol)
   Genes: 3004

9. carboxyspermidine carboxy-lyase (spermidine-forming) (rxn15949_c0), EC 4.1.1.-, 4.1.1.96
   H+ + (2S)-2-amino-5-[(3-aminopropyl)amino]pentanoate -> CO2 + Spermidine  (cytosol)
   Genes: 3005

10. putrescine:2-oxoglutarate aminotransferase (rxn00856_c0), EC 2.6.1.29, 2.6.1.82
   2-Oxoglutarate + Putrescine <-> L-Glutamate + 4-Aminobutanal  (cytosol)

11. N2-succinyl-L-ornithine:2-oxoglutarate 5-aminotransferase (rxn02944_c0), EC 2.6.1.13, 2.6.1.81
   2-Oxoglutarate + N2-Succinyl-L-ornithine <-> L-Glutamate + N-Succinyl-L-glutamate 5-semialdehyde  (cytosol)
   Genes: 421

12. ATP:L-glutamate 5-phosphotransferase (rxn00179_c0), EC 2.7.2.11
   ATP + L-Glutamate -> ADP + L-Glutamyl 5-phosphate  (cytosol)
   Genes: 1806 or 3935

13. L-glutamate-5-semialdehyde:NADP+ 5-oxidoreductase (phosphorylating) (rxn02373_c0), EC 1.2.1.41
   NADPH + H+ + L-Glutamyl 5-phosphate -> NADP + Phosphate + L-Glutamate5-semialdehyde  (cytosol)
   Genes: 1807

14. L-Glutamate 5-semialdehyde:NAD+ oxidoreductase (rxn00183_c0), EC 1.2.1.88, 1.5.1.12
   H2O + NAD + L-Glutamate5-semialdehyde -> NADH + L-Glutamate + 2 H+  (cytosol)
   Genes: 3658 or 617

15. Acetyl-CoA:L-glutamate N-acetyltransferase (rxn00192_c0), EC 2.3.1.1
   Acetyl-CoA + L-Glutamate -> CoA + H+ + N-Acetyl-L-glutamate  (cytosol)
   Genes: 452 or 967 or 3042 or 2496 or 3904 or 2461 or 1352

16. ATP:N-acetyl-L-glutamate 5-phosphotransferase (rxn01917_c0), EC 2.7.2.8
   ATP + N-Acetyl-L-glutamate <-> ADP + n-acetylglutamyl-phosphate  (cytosol)
   Genes: 456

17. N-acetyl-L-glutamate-5-semialdehyde:NADP+ 5-oxidoreductase (phosphrylating) (rxn02465_c0), EC 1.2.1.38
   NADPH + H+ + n-acetylglutamyl-phosphate -> NADP + Phosphate + 2-Acetamido-5-oxopentanoate  (cytosol)
   Genes: 457

18. N-succinyl-L-glutamate amidohydrolase (rxn00291_c0), EC 3.5.1.96
   H2O + N-Succinyl-L-glutamate <-> L-Glutamate + Succinate  (cytosol)
   Genes: 1475

19. L-Ornithine:2-oxo-acid aminotransferase (rxn00467_c0), EC 2.6.1.13
   2-Oxoglutarate + Ornithine <-> L-Glutamate + L-Glutamate5-semialdehyde  (cytosol)

20. L-glutamate 5-semialdehyde dehydratase (spontaneous) (rxn02374_c0)
   L-Glutamate5-semialdehyde -> H2O + H+ + 1-Pyrroline-5-carboxylate  (cytosol)

21. N-succinyl-L-glutamate 5-semialdehyde:NAD+ oxidoreductase (rxn03422_c0), EC 1.2.1.-, 1.2.1.71
   H2O + NAD + N-Succinyl-L-glutamate 5-semialdehyde -> NADH + 2 H+ + N-Succinyl-L-glutamate  (cytosol)
   Genes: 419

22. 4-Aminobutyraldehyde:NAD+ oxidoreductase (rxn01459_c0), EC 1.2.1.3
   H2O + NADP + 4-Aminobutanal -> NADPH + 2 H+ + GABA  (cytosol)
   Genes: 517 or 3212

23. 4-aminobutanal:NAD+ 1-oxidoreductase (rxn01851_c0), EC 1.2.1.-, 1.2.1.19, 1.2.1.3
   H2O + NAD + 4-Aminobutanal -> NADH + 2 H+ + GABA  (cytosol)
   Genes: 517 or 3212

24. succinyl-CoA:L-arginine N2-succinyltransferase (rxn00601_c0), EC 2.3.1.109
   L-Arginine + Succinyl-CoA -> CoA + H+ + N2-Succinyl-L-arginine  (cytosol)
   Genes: 2414 or 420

25. N2-succinyl-L-arginine iminohydrolase (decarboxylating) (rxn02927_c0), EC 2.6.1.69, 3.5.3.23
   2 H2O + 2 H+ + N2-Succinyl-L-arginine -> CO2 + 2 NH3 + N2-Succinyl-L-ornithine  (cytosol)
   Genes: 1636

26. Urea-1-carboxylate amidohydrolase (rxn00002_c0), EC 3.5.1.54
   H2O + 3 H+ + Allophanate -> 2 CO2 + 2 NH3  (cytosol)
   Genes: 2213 and 2212

27. Carbamoyl-phosphate:L-ornithine carbamoyltransferase (rxn01019_c0), EC 2.1.3.3
   Ornithine + Carbamoylphosphate -> Phosphate + H+ + Citrulline  (cytosol)
   Genes: 455

28. rxn05124 (rxn05124_c0), EC 1.4.3.-, 1.4.3.M3
   H2O + O2 + gamma-L-Glutamylputrescine -> NH3 + H2O2 + gamma-glutamyl-gamma-butyraldehyde  (cytosol)

29. L-ornithine carboxy-lyase (putrescine-forming) (rxn00470_c0), EC 4.1.1.17
   Ornithine + H+ -> CO2 + Putrescine  (cytosol)